AGORA2 Salmonella enterica subsp enterica serovar Typhimurium str STm1, a genome-scale metabolic model of Salmonella enterica subsp enterica serovar Typhimurium str STm1: subsystems with one or two reactions

Chlorocyclohexane and chlorobenzene degradation
1. 2-chloro-2,5-dihydro-5-oxofuran-2-acetate lyase (decyclizing) (2CLDHOFAL)
   2-Chloro-cis,cis-muconate + H+ ⇌ Hydrochloric Acid + trans-4-Carboxymethylenebut-2-en-4-olide  (cytosol)
   Genes: WP_001129708.1
2. (2R)-2-chloro-2,5-dihydro-5-oxofuran-2-acetate lyase (ring-opening) (2RCDHOFAL)
   2-Chloro-2,5-dihydro-5-oxofuran-2-acetate ⇌ 3-Chloro-cis,cis-muconate + H+  (cytosol)
   Genes: WP_001129708.1

Toluene degradation
1. (3S)-3-Hydroxyacyl-CoA:NAD+ oxidoreductase (3HACOAOR)
   (Hydroxymethylphenyl)succinyl-CoA + NAD+ ⇌ Benzoylsuccinyl-CoA + H+ + NADH  (cytosol)
   Genes: B571_RS28390 or B571_RS30915
2. 4-Carboxymethyl-4-methylbut-2-en-1,4-olide methylmutase (CMMBMM)
   4-Methylmuconolactone ⇌ 3-Methylmuconolactone  (cytosol)
   Genes: WP_000098736.1

Carbon fixation pathways in prokaryotes
1. 3-Hydroxypropionyl-CoA hydro-lyase (3HPCOAHL)
   3-hydroxypropanoyl-CoA(4-) ⇌ H2O + acryloyl-CoA(4-)  (cytosol)
   Genes: (B571_RS30915 or B571_RS28390) or (WP_001069113.1 or B571_RS34210)

alpha-Linolenic acid metabolism
1. 8-[(1R,2R)-3-oxo-2-{(Z)-pent-2-enyl}cyclopentyl]octanoate:NADP+ 4-oxidoreductase (3OPCPOOR)
   8-[(1R,2R)-3-Oxo-2-{(Z)-pent-2-enyl}cyclopentyl]octanoate + NADP+ ⇌ 9(S),13(S)-12-Oxo-PDA + H+ + NADPH  (cytosol)
   Genes: WP_000814362.1

Glycine, serine and threonine metabolism
1. 2-Aminobut-2-enoate aminohydrolase (spontaneous) (ABAH)
   2-Aminobut-2-enoate + H2O ⇌ 2-Oxobutanoate + Ammonium  (cytosol)
   Genes: B571_RS34540

Phosphonate and phosphinate metabolism
1. 2 aminoethylphosphonate pyruvate transaminase (AEPPT), EC 2.6.1.37
   (2-Aminoethyl)phosphonate + Pyruvate → L-alanine + Phosphonoacetaldehyde  (cytosol)
   Genes: B571_RS36200

Atrazine degradation
1. biuret amidohydrolase (BUAMDH)
   Biuret + H2O ⇌ Allophanate + Ammonium  (cytosol)
   Genes: B571_RS42185 or WP_000114987.1
2. Biuret amidohydrolase (BURTADH)
   Biuret + H2O + H+ ⇌ CO2 + Ammonium + Urea  (cytosol)
   Genes: WP_000114987.1 or B571_RS42185

Transport, extracellular
1. Benzamide diffusion extracellular to periplasm (BZAMtex)
   Benzamide [extracellular space] ⇌ Benzamide [periplasm]

Benzoate degradation
1. 1,2-dihydrodihydroxybenzoate dehydrogenase (BZDIOLDH), EC 1.3.1.25
   cis-1,2-dihydroxycyclohexa-3,5-diene-1-carboxylate + NAD+ → Catechol + CO2 + H+ + NADH  (cytosol)
   Genes: WP_000145522.1
2. 4-Carboxy-2-hydroxymuconate semialdehyde Hydrolase (CHMSAH)
   4-Carboxy-2-hydroxymuconate semialdehyde + H2O ⇌ 4-Carboxy-2-oxo-4-pentenoate + Formate + H+  (cytosol)
   Genes: WP_001098914.1 or B571_RS47970

C5-branched dibasic acid metabolism
1. (3S)-citryl-CoA oxaloacetate-lyase (acetyl-CoA-forming) (CCOAOAAL)
   (3S)-Citryl-CoA ⇌ Acetyl-CoA + H+ + Oxaloacetate  (cytosol)
   Genes: WP_000478660.1 or B571_RS32450

Oxidative phosphorylation
1. Cytochrome c peroxidase (CCP), EC 1.11.1.5
   2 Ferrocytochrome C + Hydrogen peroxide + 2 H+ → 2 Ferricytochrome c + 2 H2O  (cytosol)
   Genes: WP_000724476.1
2. Inorganic Diphosphatase (PPA), EC 3.6.1.1
   H2O + Diphosphate → H+ + 2 phosphate  (cytosol)
   Genes: (B571_RS48985 or WP_000055079.1) or WP_001231952.1

Biosynthesis of siderophore group nonribosomal peptides
1. isochorismatase (ICHORT), EC 3.3.2.1
   H2O + Isochorismate → 2,3-Dihydro-2,3-dihydroxybenzoate + Pyruvate  (cytosol)
   Genes: B571_RS35395 or WP_001007166.1
2. 2,3-dihydro-2,3-dihydroxybenzoate dehydrogenase (DHBD), EC 1.3.1.28
   2,3-Dihydro-2,3-dihydroxybenzoate + NAD+ ⇌ 2,3-Dihydroxybenzoate + H+ + NADH  (cytosol)
   Genes: B571_RS35390

Nicotine degradation
1. 2,6-dihydroxypseudooxynicotine hydrolase (DHPONHL)
   2,6-Dihydroxypseudooxynicotine + H2O ⇌ 2,6-Dihydroxypyridine + 4-Methylaminobutyrate + H+  (cytosol)
   Genes: B571_RS47970 or WP_001098914.1
2. 2,3-Dimethylmalate pyruvate-lyase (DMMPL)
   2,3-Dimethylmalate ⇌ Propionate + Pyruvate  (cytosol)
   Genes: WP_000640013.1

tRNA Charging
1. glutamyl-tRNA reductase (GLUTRR), EC 1.2.1.70
   L-Glutamyl-tRNA(Glu) + H+ + NADPH → L-Glutamate 1-semialdehyde + NADP+ + tRNA (Glu)  (cytosol)
   Genes: WP_000173208.1 or B571_RS45040
2. Glutamyl-tRNA synthetase (GLUTRS), EC 6.1.1.17
   ATP + L-glutamate + tRNA (Glu) → AMP + L-Glutamyl-tRNA(Glu) + Diphosphate  (cytosol)
   Genes: B571_RS31060

Inorganic ion metabolism
1. Hg:NADP+ oxidoreductase (HGOR)
   Mercury + NADP+ ⇌ H+ + Hg2+ + NADPH  (cytosol)
   Genes: B571_RS47845

Xylene degradation
1. 2-Hydroxy-6-oxo-7-methylocta-2,4-dienoate acylhydrolase (HMODAH)
   2-Hydroxy-6-oxo-7-methylocta-2,4-dienoate + H2O ⇌ H+ + Isobutyrate, 2-Methylpropanoate + 2-Oxopent-4-enoate  (cytosol)
   Genes: B571_RS47970 or WP_001098914.1
2. 2-hydroxymuconic semi-aldehyde (m-xylene) (HMSALD)
   Acetate + H+ + 2-Oxopent-4-enoate ⇌ 2-Hydroxy-6-oxo-hept-2,4-dienoate + H2O  (cytosol)
   Genes: B571_RS47970 or WP_001098914.1

Arachidonic acid metabolism
1. Glutathione Peroxidase (HMR_0960), EC 1.11.1.9
   5(S)-HPETE(1-) + 2 Reduced glutathione → 5(S)-HETE + Oxidized glutathione + H2O  (cytosol)
   Genes: B571_RS38885 or WP_001181565.1

Histone phosphorylation
1. [Protein]-L-serine epimerase (LSERE)
   Protein serine ⇌ [Protein]-D-serine  (cytosol)
   Genes: B571_RS32630 or WP_000201805.1
2. ATP:protein-L-histidine N(pi)-phosphotransferase (PHPT)
   ATP + Protein histidine → ADP + H+ + Protein N-pros-phosphohistidine  (cytosol)
   Genes: B571_RS30655 or WP_000095689.1 or B571_RS36980

Limonene and pinene degradation
1. cis-2-Methyl-5-isopropylhexa-2,5-dienal dehydrogenase (MIPHDDH)
   cis-2-Methyl-5-isopropylhexa-2,5-dienal + H2O + NAD+ ⇌ cis-2-Methyl-5-isopropylhexa-2,5-dienoic acid + 2 H+ + NADH  (cytosol)
   Genes: B571_RS28915 or WP_000799940.1 or WP_001289141.1
2. trans-2-Methyl-5-isopropylhexa-2,5-dienal dehydrogenase (TMIPHDH)
   H2O + NAD+ + trans-2-Methyl-5-isopropylhexa-2,5-dienal ⇌ 2 H+ + NADH + trans-2-Methyl-5-isopropylhexa-2,5-dienoic acid  (cytosol)
   Genes: WP_001289141.1 or WP_000799940.1 or B571_RS28915

Alkaloid synthesis
1. N-Methylputrescine:Oxygen Oxidoreductase (Deaminating) (NMPTRCOX), EC 1.4.3.6
   N-methylputrescinium(2+) + O2 → 1-methylpyrrolinium + Hydrogen peroxide + Ammonium  (cytosol)
   Genes: WP_001094307.1

Naphthalene degradation
1. Spore photoproduct lyase (EC 4.1.99.-) (NP2MSUCCS)
   2-Methylnaphthalene + Fumarate → Naphthyl-2-methyl-succinic acid  (cytosol)
   Genes: WP_001076978.1
2. Acetyl-CoA:acetoacetyl-CoA transferase, alpha subunit (EC 2.8.3.8) (SNCOAT), EC 2.8.3.-
   Naphthyl-2-methyl-succinic acid + Succinyl-CoA ⇌ Naphthyl-2-methyl-succinyl-CoA + Succinate  (cytosol)
   Genes: B571_RS38805 and B571_RS38805

D-Arginine and D-ornithine metabolism
1. Ornithine racemase (ORNR)
   Ornithine ⇌ D-ornithinium(1+)  (cytosol)
   Genes: B571_RS30915 or B571_RS28390

Oxalate metabolism
1. Oxalate:CoA ligase (AMP-forming) (OXACOAL), EC 6.2.1.8
   ATP + CoA + H+ + oxalate(2-) ⇌ AMP + oxalyl-CoA + Diphosphate  (cytosol)
   Genes: B571_RS47940

Cyanoamino acid metabolism
1. (Z)-phenylacetaldehyde-oxime hydro-lyase (PACALDOHL)
   (Z)-Phenylacetaldehyde oxime ⇌ Benzyl cyanide + H2O  (cytosol)
   Genes: B571_RS44915 or B571_RS33920

Aminophosphonate metabolism
1. phosphonoacetaldehyde hydrolase (PACTH), EC 3.11.1.1
   H2O + Phosphonoacetaldehyde → Acetaldehyde + phosphate  (cytosol)
   Genes: B571_RS36195 or WP_001738048.1

CoA catabolism
1. (R)-Pantetheine Amidohydrolase (PNTEH), EC 3.5.1.92
   H2O + pantetheine → cysteaminium + (R)-Pantothenate  (cytosol)
   Genes: B571_RS39045 or WP_000368454.1
2. ATP:Pantothenate 4-Phosphotransferase (r0679), EC 2.7.1.33
   N-[(R)-pantothenoyl]-L-cysteinate + ATP ⇌ N-((R)-4-Phosphopantothenoyl)-L-cysteine + ADP + H+  (cytosol)
   Genes: B571_RS33555

Lipoate metabolism
1. RE1944 (RE1944C), EC 2.3.1.65
   ATP + Lipoate ⇌ lipoyl-AMP(1-) + Diphosphate  (cytosol)
   Genes: B571_RS41655 or B571_RS41650

Phosphatidylinositol phosphate metabolism
1. RE3270C
   H2O + 1-phosphatidyl-1D-myo-inositol 3-phosphate(3-) ⇌ 1-phosphatidyl-1D-myo-inositol(1-) + phosphate  (cytosol)
   Genes: WP_000106848.1

Carbon fixation in photosynthetic organisms
1. Sedoheptulose 1,7-bisphosphate 1-phosphohydrolase (S17BPH)
   H2O + Sedoheptulose 1,7-bisphosphate → phosphate + Sedoheptulose 7-phosphate  (cytosol)
   Genes: B571_RS47740

Isoquinoline alkaloid biosynthesis
1. S-Adenosyl-L-methionine:unsaturated-phospholipid methyltransferase (SALMMT)
   S-Adenosyl-L-methionine + Phospholipid olefinic fatty acid ⇌ S-Adenosyl-L-homocysteine + H+ + Phospholipid methylene fatty acid  (cytosol)
   Genes: B571_RS28450
2. tetrahydropalmatine:oxygen oxidoreductase (THPOR)
   H+ + 2 O2 + Tetrahydropalmatine → 2 Hydrogen peroxide + Palmatine  (cytosol)
   Genes: WP_000291723.1

Bile acid synthesis
1. Alcohol Dehydrogenase Bile Acid Biosynthesis (r0739)
   NAD+ + 5beta-cholestane-3alpha,7alpha,26-triol ⇌ H+ + NADH + 3alpha,7alpha-dihydroxy-5beta-cholestan-26-al  (cytosol)
   Genes: WP_000152563.1 or B571_RS48655 or B571_RS45170 or WP_000864924.1 or B571_RS46045 or WP_001058724.1